# Apolipoprotein C-III precursor (gene APOC3, UniProt P02656, HMDBP01987, locus 11q23.1-q23.2); also called Apo-CIII, ApoC-III (part 9 of 36)

Organism: Homo sapiens

## Associated metabolites
TG(20:0/14:1(9Z)/20:3(5Z,8Z,11Z)) (PMID 22907079); TG(20:0/14:1(9Z)/22:1(13Z)) (PMID 22907079); TG(20:0/14:1(9Z)/24:1(15Z)) (PMID 22907079); TG(20:0/14:1(9Z)/18:2(9Z,12Z)) (PMID 22907079); TG(20:0/14:1(9Z)/18:3(6Z,9Z,12Z)) (PMID 22907079); TG(20:0/14:1(9Z)/20:2n6) (PMID 22907079); TG(20:0/14:1(9Z)/20:3n6) (PMID 22907079); TG(20:0/14:1(9Z)/20:4(5Z,8Z,11Z,14Z)) (PMID 22907079); TG(20:0/14:1(9Z)/22:2(13Z,16Z)) (PMID 22907079); TG(20:0/14:1(9Z)/22:4(7Z,10Z,13Z,16Z)) (PMID 22907079); TG(20:0/14:1(9Z)/22:5(4Z,7Z,10Z,13Z,16Z)) (PMID 22907079); TG(20:0/14:1(9Z)/18:3(9Z,12Z,15Z)) (PMID 22907079); TG(20:0/14:1(9Z)/18:4(6Z,9Z,12Z,15Z)) (PMID 22907079); TG(20:0/14:1(9Z)/20:4(8Z,11Z,14Z,17Z)) (PMID 22907079); TG(20:0/14:1(9Z)/20:5(5Z,8Z,11Z,14Z,17Z)) (PMID 22907079); TG(20:0/14:1(9Z)/22:5(7Z,10Z,13Z,16Z,19Z)) (PMID 22907079); TG(20:0/14:1(9Z)/22:6(4Z,7Z,10Z,13Z,16Z,19Z)) (PMID 22907079); TG(20:0/14:1(9Z)/O-18:0) (PMID 22907079); TG(20:0/16:1(9Z)/20:0) (PMID 22907079); TG(20:0/16:1(9Z)/22:0) (PMID 22907079); TG(20:0/16:1(9Z)/24:0) (PMID 22907079); TG(20:0/16:1(9Z)/14:1(9Z)) (PMID 22907079); TG(20:0/16:1(9Z)/16:1(9Z)) (PMID 22907079); TG(20:0/16:1(9Z)/18:1(11Z)) (PMID 22907079); TG(20:0/16:1(9Z)/18:1(9Z)) (PMID 22907079); TG(20:0/16:1(9Z)/20:1(11Z)) (PMID 22907079); TG(20:0/16:1(9Z)/20:3(5Z,8Z,11Z)) (PMID 22907079); TG(20:0/16:1(9Z)/22:1(13Z)) (PMID 22907079); TG(20:0/16:1(9Z)/24:1(15Z)) (PMID 22907079); TG(20:0/16:1(9Z)/18:2(9Z,12Z)) (PMID 22907079); TG(20:0/16:1(9Z)/18:3(6Z,9Z,12Z)) (PMID 22907079); TG(20:0/16:1(9Z)/20:2n6) (PMID 22907079); TG(20:0/16:1(9Z)/20:3n6) (PMID 22907079); TG(20:0/16:1(9Z)/20:4(5Z,8Z,11Z,14Z)) (PMID 22907079); TG(20:0/16:1(9Z)/22:2(13Z,16Z)) (PMID 22907079); TG(20:0/16:1(9Z)/22:4(7Z,10Z,13Z,16Z)) (PMID 22907079); TG(20:0/16:1(9Z)/22:5(4Z,7Z,10Z,13Z,16Z)) (PMID 22907079); TG(20:0/16:1(9Z)/18:3(9Z,12Z,15Z)) (PMID 22907079); TG(20:0/16:1(9Z)/18:4(6Z,9Z,12Z,15Z)) (PMID 22907079); TG(20:0/16:1(9Z)/20:4(8Z,11Z,14Z,17Z)) (PMID 22907079); TG(20:0/16:1(9Z)/20:5(5Z,8Z,11Z,14Z,17Z)) (PMID 22907079); TG(20:0/16:1(9Z)/22:5(7Z,10Z,13Z,16Z,19Z)) (PMID 22907079); TG(20:0/16:1(9Z)/22:6(4Z,7Z,10Z,13Z,16Z,19Z)) (PMID 22907079); TG(20:0/16:1(9Z)/O-18:0) (PMID 22907079); TG(20:0/18:1(11Z)/20:0) (PMID 22907079); TG(20:0/18:1(11Z)/22:0) (PMID 22907079); TG(20:0/18:1(11Z)/24:0) (PMID 22907079); TG(20:0/18:1(11Z)/14:1(9Z)) (PMID 22907079); TG(20:0/18:1(11Z)/16:1(9Z)) (PMID 22907079); TG(20:0/18:1(11Z)/18:1(11Z)) (PMID 22907079); TG(20:0/18:1(11Z)/18:1(9Z)) (PMID 22907079); TG(20:0/18:1(11Z)/20:1(11Z)) (PMID 22907079); TG(20:0/18:1(11Z)/20:3(5Z,8Z,11Z)) (PMID 22907079); TG(20:0/18:1(11Z)/22:1(13Z)) (PMID 22907079); TG(20:0/18:1(11Z)/24:1(15Z)) (PMID 22907079); TG(20:0/18:1(11Z)/18:2(9Z,12Z)) (PMID 22907079); TG(20:0/18:1(11Z)/18:3(6Z,9Z,12Z)) (PMID 22907079); TG(20:0/18:1(11Z)/20:2n6) (PMID 22907079); TG(20:0/18:1(11Z)/20:3n6) (PMID 22907079); TG(20:0/18:1(11Z)/20:4(5Z,8Z,11Z,14Z)) (PMID 22907079); TG(20:0/18:1(11Z)/22:2(13Z,16Z)) (PMID 22907079); TG(20:0/18:1(11Z)/22:4(7Z,10Z,13Z,16Z)) (PMID 22907079); TG(20:0/18:1(11Z)/22:5(4Z,7Z,10Z,13Z,16Z)) (PMID 22907079); TG(20:0/18:1(11Z)/18:3(9Z,12Z,15Z)) (PMID 22907079); TG(20:0/18:1(11Z)/18:4(6Z,9Z,12Z,15Z)) (PMID 22907079); TG(20:0/18:1(11Z)/20:4(8Z,11Z,14Z,17Z)) (PMID 22907079); TG(20:0/18:1(11Z)/20:5(5Z,8Z,11Z,14Z,17Z)) (PMID 22907079); TG(20:0/18:1(11Z)/22:5(7Z,10Z,13Z,16Z,19Z)) (PMID 22907079); TG(20:0/18:1(11Z)/22:6(4Z,7Z,10Z,13Z,16Z,19Z)) (PMID 22907079); TG(20:0/18:1(11Z)/O-18:0) (PMID 22907079); TG(20:0/18:1(9Z)/20:0) (PMID 22907079); TG(20:0/18:1(9Z)/22:0) (PMID 22907079); TG(20:0/18:1(9Z)/24:0) (PMID 22907079); TG(20:0/18:1(9Z)/14:1(9Z)) (PMID 22907079); TG(20:0/18:1(9Z)/16:1(9Z)) (PMID 22907079); TG(20:0/18:1(9Z)/18:1(11Z)) (PMID 22907079); TG(20:0/18:1(9Z)/18:1(9Z)) (PMID 22907079); TG(20:0/18:1(9Z)/20:1(11Z)) (PMID 22907079); TG(20:0/18:1(9Z)/20:3(5Z,8Z,11Z)) (PMID 22907079); TG(20:0/18:1(9Z)/22:1(13Z)) (PMID 22907079); TG(20:0/18:1(9Z)/24:1(15Z)) (PMID 22907079); TG(20:0/18:1(9Z)/18:2(9Z,12Z)) (PMID 22907079); TG(20:0/18:1(9Z)/18:3(6Z,9Z,12Z)) (PMID 22907079); TG(20:0/18:1(9Z)/20:2n6) (PMID 22907079); TG(20:0/18:1(9Z)/20:3n6) (PMID 22907079); TG(20:0/18:1(9Z)/20:4(5Z,8Z,11Z,14Z)) (PMID 22907079); TG(20:0/18:1(9Z)/22:2(13Z,16Z)) (PMID 22907079); TG(20:0/18:1(9Z)/22:4(7Z,10Z,13Z,16Z)) (PMID 22907079); TG(20:0/18:1(9Z)/22:5(4Z,7Z,10Z,13Z,16Z)) (PMID 22907079); TG(20:0/18:1(9Z)/18:3(9Z,12Z,15Z)) (PMID 22907079); TG(20:0/18:1(9Z)/18:4(6Z,9Z,12Z,15Z)) (PMID 22907079); TG(20:0/18:1(9Z)/20:4(8Z,11Z,14Z,17Z)) (PMID 22907079); TG(20:0/18:1(9Z)/20:5(5Z,8Z,11Z,14Z,17Z)) (PMID 22907079); TG(20:0/18:1(9Z)/22:5(7Z,10Z,13Z,16Z,19Z)) (PMID 22907079); TG(20:0/18:1(9Z)/22:6(4Z,7Z,10Z,13Z,16Z,19Z)) (PMID 22907079); TG(20:0/18:1(9Z)/O-18:0) (PMID 22907079); TG(20:0/20:1(11Z)/20:0) (PMID 22907079); TG(20:0/20:1(11Z)/22:0) (PMID 22907079); TG(20:0/20:1(11Z)/24:0) (PMID 22907079); TG(20:0/20:1(11Z)/14:1(9Z)) (PMID 22907079); TG(20:0/20:1(11Z)/16:1(9Z)) (PMID 22907079); TG(20:0/20:1(11Z)/18:1(11Z)) (PMID 22907079); TG(20:0/20:1(11Z)/18:1(9Z)) (PMID 22907079); TG(20:0/20:1(11Z)/20:3(5Z,8Z,11Z)) (PMID 22907079); TG(20:0/20:1(11Z)/22:1(13Z)) (PMID 22907079); TG(20:0/20:1(11Z)/24:1(15Z)) (PMID 22907079); TG(20:0/20:1(11Z)/18:2(9Z,12Z)) (PMID 22907079); TG(20:0/20:1(11Z)/18:3(6Z,9Z,12Z)) (PMID 22907079); TG(20:0/20:1(11Z)/20:2n6) (PMID 22907079); TG(20:0/20:1(11Z)/20:3n6) (PMID 22907079); TG(20:0/20:1(11Z)/22:2(13Z,16Z)) (PMID 22907079); TG(20:0/20:1(11Z)/22:4(7Z,10Z,13Z,16Z)) (PMID 22907079); TG(20:0/20:1(11Z)/22:5(4Z,7Z,10Z,13Z,16Z)) (PMID 22907079); TG(20:0/20:1(11Z)/18:3(9Z,12Z,15Z)) (PMID 22907079); TG(20:0/20:1(11Z)/18:4(6Z,9Z,12Z,15Z)) (PMID 22907079); TG(20:0/20:1(11Z)/20:4(8Z,11Z,14Z,17Z)) (PMID 22907079); TG(20:0/20:1(11Z)/20:5(5Z,8Z,11Z,14Z,17Z)) (PMID 22907079); TG(20:0/20:1(11Z)/22:5(7Z,10Z,13Z,16Z,19Z)) (PMID 22907079); TG(20:0/20:1(11Z)/22:6(4Z,7Z,10Z,13Z,16Z,19Z)) (PMID 22907079); TG(20:0/20:1(11Z)/O-18:0) (PMID 22907079); TG(20:0/20:3(5Z,8Z,11Z)/20:0) (PMID 22907079); TG(20:0/20:3(5Z,8Z,11Z)/22:0) (PMID 22907079); TG(20:0/20:3(5Z,8Z,11Z)/24:0) (PMID 22907079); TG(20:0/20:3(5Z,8Z,11Z)/14:1(9Z)) (PMID 22907079); TG(20:0/20:3(5Z,8Z,11Z)/16:1(9Z)) (PMID 22907079); TG(20:0/20:3(5Z,8Z,11Z)/18:1(11Z)) (PMID 22907079); TG(20:0/20:3(5Z,8Z,11Z)/18:1(9Z)) (PMID 22907079); TG(20:0/20:3(5Z,8Z,11Z)/20:1(11Z)) (PMID 22907079); TG(20:0/20:3(5Z,8Z,11Z)/20:3(5Z,8Z,11Z)) (PMID 22907079); TG(20:0/20:3(5Z,8Z,11Z)/22:1(13Z)) (PMID 22907079); TG(20:0/20:3(5Z,8Z,11Z)/24:1(15Z)) (PMID 22907079); TG(20:0/20:3(5Z,8Z,11Z)/18:2(9Z,12Z)) (PMID 22907079); TG(20:0/20:3(5Z,8Z,11Z)/18:3(6Z,9Z,12Z)) (PMID 22907079); TG(20:0/20:3(5Z,8Z,11Z)/20:2n6) (PMID 22907079); TG(20:0/20:3(5Z,8Z,11Z)/20:3n6) (PMID 22907079); TG(20:0/20:3(5Z,8Z,11Z)/20:4(5Z,8Z,11Z,14Z)) (PMID 22907079); TG(20:0/20:3(5Z,8Z,11Z)/22:2(13Z,16Z)) (PMID 22907079); TG(20:0/20:3(5Z,8Z,11Z)/22:4(7Z,10Z,13Z,16Z)) (PMID 22907079); TG(20:0/20:3(5Z,8Z,11Z)/22:5(4Z,7Z,10Z,13Z,16Z)) (PMID 22907079); TG(20:0/20:3(5Z,8Z,11Z)/18:3(9Z,12Z,15Z)) (PMID 22907079); TG(20:0/20:3(5Z,8Z,11Z)/18:4(6Z,9Z,12Z,15Z)) (PMID 22907079); TG(20:0/20:3(5Z,8Z,11Z)/20:4(8Z,11Z,14Z,17Z)) (PMID 22907079); TG(20:0/20:3(5Z,8Z,11Z)/20:5(5Z,8Z,11Z,14Z,17Z)) (PMID 22907079); TG(20:0/20:3(5Z,8Z,11Z)/22:5(7Z,10Z,13Z,16Z,19Z)) (PMID 22907079); TG(20:0/20:3(5Z,8Z,11Z)/22:6(4Z,7Z,10Z,13Z,16Z,19Z)) (PMID 22907079); TG(20:0/20:3(5Z,8Z,11Z)/O-18:0) (PMID 22907079); TG(20:0/22:1(13Z)/20:0) (PMID 22907079); TG(20:0/22:1(13Z)/22:0) (PMID 22907079); TG(20:0/22:1(13Z)/24:0) (PMID 22907079); TG(20:0/22:1(13Z)/14:1(9Z)) (PMID 22907079); TG(20:0/22:1(13Z)/16:1(9Z)) (PMID 22907079); TG(20:0/22:1(13Z)/18:1(11Z)) (PMID 22907079); TG(20:0/22:1(13Z)/18:1(9Z)) (PMID 22907079); TG(20:0/22:1(13Z)/20:1(11Z)) (PMID 22907079); TG(20:0/22:1(13Z)/20:3(5Z,8Z,11Z)) (PMID 22907079); TG(20:0/22:1(13Z)/22:1(13Z)) (PMID 22907079); TG(20:0/22:1(13Z)/24:1(15Z)) (PMID 22907079); TG(20:0/22:1(13Z)/18:2(9Z,12Z)) (PMID 22907079); TG(20:0/22:1(13Z)/18:3(6Z,9Z,12Z)) (PMID 22907079); TG(20:0/22:1(13Z)/20:2n6) (PMID 22907079); TG(20:0/22:1(13Z)/20:3n6) (PMID 22907079); TG(20:0/22:1(13Z)/20:4(5Z,8Z,11Z,14Z)) (PMID 22907079); TG(20:0/22:1(13Z)/22:2(13Z,16Z)) (PMID 22907079); TG(20:0/22:1(13Z)/22:4(7Z,10Z,13Z,16Z)) (PMID 22907079); TG(20:0/22:1(13Z)/22:5(4Z,7Z,10Z,13Z,16Z)) (PMID 22907079); TG(20:0/22:1(13Z)/18:3(9Z,12Z,15Z)) (PMID 22907079); TG(20:0/22:1(13Z)/18:4(6Z,9Z,12Z,15Z)) (PMID 22907079); TG(20:0/22:1(13Z)/20:4(8Z,11Z,14Z,17Z)) (PMID 22907079); TG(20:0/22:1(13Z)/20:5(5Z,8Z,11Z,14Z,17Z)) (PMID 22907079); TG(20:0/22:1(13Z)/22:5(7Z,10Z,13Z,16Z,19Z)) (PMID 22907079); TG(20:0/22:1(13Z)/22:6(4Z,7Z,10Z,13Z,16Z,19Z)) (PMID 22907079); TG(20:0/22:1(13Z)/O-18:0) (PMID 22907079); TG(20:0/24:1(15Z)/20:0) (PMID 22907079); TG(20:0/24:1(15Z)/22:0) (PMID 22907079); TG(20:0/24:1(15Z)/24:0) (PMID 22907079); TG(20:0/24:1(15Z)/14:1(9Z)) (PMID 22907079); TG(20:0/24:1(15Z)/16:1(9Z)) (PMID 22907079); TG(20:0/24:1(15Z)/18:1(11Z)) (PMID 22907079); TG(20:0/24:1(15Z)/18:1(9Z)) (PMID 22907079); TG(20:0/24:1(15Z)/20:1(11Z)) (PMID 22907079); TG(20:0/24:1(15Z)/20:3(5Z,8Z,11Z)) (PMID 22907079); TG(20:0/24:1(15Z)/22:1(13Z)) (PMID 22907079); TG(20:0/24:1(15Z)/24:1(15Z)) (PMID 22907079); TG(20:0/24:1(15Z)/18:2(9Z,12Z)) (PMID 22907079); TG(20:0/24:1(15Z)/18:3(6Z,9Z,12Z)) (PMID 22907079); TG(20:0/24:1(15Z)/20:2n6) (PMID 22907079); TG(20:0/24:1(15Z)/20:3n6) (PMID 22907079); TG(20:0/24:1(15Z)/20:4(5Z,8Z,11Z,14Z)) (PMID 22907079); TG(20:0/24:1(15Z)/22:2(13Z,16Z)) (PMID 22907079); TG(20:0/24:1(15Z)/22:4(7Z,10Z,13Z,16Z)) (PMID 22907079); TG(20:0/24:1(15Z)/22:5(4Z,7Z,10Z,13Z,16Z)) (PMID 22907079); TG(20:0/24:1(15Z)/18:3(9Z,12Z,15Z)) (PMID 22907079); TG(20:0/24:1(15Z)/18:4(6Z,9Z,12Z,15Z)) (PMID 22907079); TG(20:0/24:1(15Z)/20:4(8Z,11Z,14Z,17Z)) (PMID 22907079); TG(20:0/24:1(15Z)/20:5(5Z,8Z,11Z,14Z,17Z)) (PMID 22907079); TG(20:0/24:1(15Z)/22:5(7Z,10Z,13Z,16Z,19Z)) (PMID 22907079); TG(20:0/24:1(15Z)/22:6(4Z,7Z,10Z,13Z,16Z,19Z)) (PMID 22907079); TG(20:0/24:1(15Z)/O-18:0) (PMID 22907079); TG(20:0/18:2(9Z,12Z)/20:0) (PMID 22907079); TG(20:0/18:2(9Z,12Z)/22:0) (PMID 22907079); TG(20:0/18:2(9Z,12Z)/24:0) (PMID 22907079); TG(20:0/18:2(9Z,12Z)/14:1(9Z)) (PMID 22907079); TG(20:0/18:2(9Z,12Z)/16:1(9Z)) (PMID 22907079); TG(20:0/18:2(9Z,12Z)/18:1(11Z)) (PMID 22907079); TG(20:0/18:2(9Z,12Z)/18:1(9Z)) (PMID 22907079); TG(20:0/18:2(9Z,12Z)/20:1(11Z)) (PMID 22907079); TG(20:0/18:2(9Z,12Z)/20:3(5Z,8Z,11Z)) (PMID 22907079); TG(20:0/18:2(9Z,12Z)/22:1(13Z)) (PMID 22907079); TG(20:0/18:2(9Z,12Z)/24:1(15Z)) (PMID 22907079); TG(20:0/18:2(9Z,12Z)/18:2(9Z,12Z)) (PMID 22907079); TG(20:0/18:2(9Z,12Z)/18:3(6Z,9Z,12Z)) (PMID 22907079); TG(20:0/18:2(9Z,12Z)/20:2n6) (PMID 22907079); TG(20:0/18:2(9Z,12Z)/20:3n6) (PMID 22907079); TG(20:0/18:2(9Z,12Z)/20:4(5Z,8Z,11Z,14Z)) (PMID 22907079); TG(20:0/18:2(9Z,12Z)/22:2(13Z,16Z)) (PMID 22907079); TG(20:0/18:2(9Z,12Z)/22:4(7Z,10Z,13Z,16Z)) (PMID 22907079); TG(20:0/18:2(9Z,12Z)/22:5(4Z,7Z,10Z,13Z,16Z)) (PMID 22907079); TG(20:0/18:2(9Z,12Z)/18:3(9Z,12Z,15Z)) (PMID 22907079); TG(20:0/18:2(9Z,12Z)/18:4(6Z,9Z,12Z,15Z)) (PMID 22907079); TG(20:0/18:2(9Z,12Z)/20:4(8Z,11Z,14Z,17Z)) (PMID 22907079); TG(20:0/18:2(9Z,12Z)/20:5(5Z,8Z,11Z,14Z,17Z)) (PMID 22907079); TG(20:0/18:2(9Z,12Z)/22:5(7Z,10Z,13Z,16Z,19Z)) (PMID 22907079); TG(20:0/18:2(9Z,12Z)/22:6(4Z,7Z,10Z,13Z,16Z,19Z)) (PMID 22907079); TG(20:0/18:2(9Z,12Z)/O-18:0) (PMID 22907079); TG(20:0/18:3(6Z,9Z,12Z)/20:0) (PMID 22907079); TG(20:0/18:3(6Z,9Z,12Z)/22:0) (PMID 22907079); TG(20:0/18:3(6Z,9Z,12Z)/24:0) (PMID 22907079); TG(20:0/18:3(6Z,9Z,12Z)/14:1(9Z)) (PMID 22907079); TG(20:0/18:3(6Z,9Z,12Z)/16:1(9Z)) (PMID 22907079); TG(20:0/18:3(6Z,9Z,12Z)/18:1(11Z)) (PMID 22907079); TG(20:0/18:3(6Z,9Z,12Z)/18:1(9Z)) (PMID 22907079); TG(20:0/18:3(6Z,9Z,12Z)/20:1(11Z)) (PMID 22907079); TG(20:0/18:3(6Z,9Z,12Z)/20:3(5Z,8Z,11Z)) (PMID 22907079); TG(20:0/18:3(6Z,9Z,12Z)/22:1(13Z)) (PMID 22907079); TG(20:0/18:3(6Z,9Z,12Z)/24:1(15Z)) (PMID 22907079); TG(20:0/18:3(6Z,9Z,12Z)/18:2(9Z,12Z)) (PMID 22907079); TG(20:0/18:3(6Z,9Z,12Z)/18:3(6Z,9Z,12Z)) (PMID 22907079); TG(20:0/18:3(6Z,9Z,12Z)/20:2n6) (PMID 22907079); TG(20:0/18:3(6Z,9Z,12Z)/20:3n6) (PMID 22907079); TG(20:0/18:3(6Z,9Z,12Z)/20:4(5Z,8Z,11Z,14Z)) (PMID 22907079); TG(20:0/18:3(6Z,9Z,12Z)/22:2(13Z,16Z)) (PMID 22907079); TG(20:0/18:3(6Z,9Z,12Z)/22:4(7Z,10Z,13Z,16Z)) (PMID 22907079); TG(20:0/18:3(6Z,9Z,12Z)/22:5(4Z,7Z,10Z,13Z,16Z)) (PMID 22907079); TG(20:0/18:3(6Z,9Z,12Z)/18:3(9Z,12Z,15Z)) (PMID 22907079); TG(20:0/18:3(6Z,9Z,12Z)/18:4(6Z,9Z,12Z,15Z)) (PMID 22907079); TG(20:0/18:3(6Z,9Z,12Z)/20:4(8Z,11Z,14Z,17Z)) (PMID 22907079); TG(20:0/18:3(6Z,9Z,12Z)/20:5(5Z,8Z,11Z,14Z,17Z)) (PMID 22907079); TG(20:0/18:3(6Z,9Z,12Z)/22:5(7Z,10Z,13Z,16Z,19Z)) (PMID 22907079); TG(20:0/18:3(6Z,9Z,12Z)/22:6(4Z,7Z,10Z,13Z,16Z,19Z)) (PMID 22907079); TG(20:0/18:3(6Z,9Z,12Z)/O-18:0) (PMID 22907079); TG(20:0/20:2n6/20:0) (PMID 22907079); TG(20:0/20:2n6/22:0) (PMID 22907079); TG(20:0/20:2n6/24:0) (PMID 22907079); TG(20:0/20:2n6/14:1(9Z)) (PMID 22907079); TG(20:0/20:2n6/16:1(9Z)) (PMID 22907079); TG(20:0/20:2n6/18:1(11Z)) (PMID 22907079); TG(20:0/20:2n6/18:1(9Z)) (PMID 22907079); TG(20:0/20:2n6/20:1(11Z)) (PMID 22907079); TG(20:0/20:2n6/20:3(5Z,8Z,11Z)) (PMID 22907079); TG(20:0/20:2n6/22:1(13Z)) (PMID 22907079); TG(20:0/20:2n6/24:1(15Z)) (PMID 22907079); TG(20:0/20:2n6/18:2(9Z,12Z)) (PMID 22907079); TG(20:0/20:2n6/18:3(6Z,9Z,12Z)) (PMID 22907079); TG(20:0/20:2n6/20:2n6) (PMID 22907079); TG(20:0/20:2n6/20:3n6) (PMID 22907079); TG(20:0/20:2n6/20:4(5Z,8Z,11Z,14Z)) (PMID 22907079); TG(20:0/20:2n6/22:2(13Z,16Z)) (PMID 22907079); TG(20:0/20:2n6/22:4(7Z,10Z,13Z,16Z)) (PMID 22907079); TG(20:0/20:2n6/22:5(4Z,7Z,10Z,13Z,16Z)) (PMID 22907079); TG(20:0/20:2n6/18:3(9Z,12Z,15Z)) (PMID 22907079); TG(20:0/20:2n6/18:4(6Z,9Z,12Z,15Z)) (PMID 22907079); TG(20:0/20:2n6/20:4(8Z,11Z,14Z,17Z)) (PMID 22907079); TG(20:0/20:2n6/20:5(5Z,8Z,11Z,14Z,17Z)) (PMID 22907079); TG(20:0/20:2n6/22:5(7Z,10Z,13Z,16Z,19Z)) (PMID 22907079); TG(20:0/20:2n6/22:6(4Z,7Z,10Z,13Z,16Z,19Z)) (PMID 22907079); TG(20:0/20:2n6/O-18:0) (PMID 22907079); TG(20:0/20:3n6/20:0) (PMID 22907079); TG(20:0/20:3n6/22:0) (PMID 22907079); TG(20:0/20:3n6/24:0) (PMID 22907079); TG(20:0/20:3n6/14:1(9Z)) (PMID 22907079); TG(20:0/20:3n6/16:1(9Z)) (PMID 22907079); TG(20:0/20:3n6/18:1(11Z)) (PMID 22907079); TG(20:0/20:3n6/18:1(9Z)) (PMID 22907079); TG(20:0/20:3n6/20:1(11Z)) (PMID 22907079); TG(20:0/20:3n6/20:3(5Z,8Z,11Z)) (PMID 22907079); TG(20:0/20:3n6/22:1(13Z)) (PMID 22907079); TG(20:0/20:3n6/24:1(15Z)) (PMID 22907079); TG(20:0/20:3n6/18:2(9Z,12Z)) (PMID 22907079); TG(20:0/20:3n6/18:3(6Z,9Z,12Z)) (PMID 22907079); TG(20:0/20:3n6/20:2n6) (PMID 22907079); TG(20:0/20:3n6/20:3n6) (PMID 22907079); TG(20:0/20:3n6/20:4(5Z,8Z,11Z,14Z)) (PMID 22907079); TG(20:0/20:3n6/22:2(13Z,16Z)) (PMID 22907079); TG(20:0/20:3n6/22:4(7Z,10Z,13Z,16Z)) (PMID 22907079); TG(20:0/20:3n6/22:5(4Z,7Z,10Z,13Z,16Z)) (PMID 22907079); TG(20:0/20:3n6/18:3(9Z,12Z,15Z)) (PMID 22907079); TG(20:0/20:3n6/18:4(6Z,9Z,12Z,15Z)) (PMID 22907079); TG(20:0/20:3n6/20:4(8Z,11Z,14Z,17Z)) (PMID 22907079); TG(20:0/20:3n6/20:5(5Z,8Z,11Z,14Z,17Z)) (PMID 22907079); TG(20:0/20:3n6/22:5(7Z,10Z,13Z,16Z,19Z)) (PMID 22907079); TG(20:0/20:3n6/22:6(4Z,7Z,10Z,13Z,16Z,19Z)) (PMID 22907079); TG(20:0/20:3n6/O-18:0) (PMID 22907079); TG(20:0/20:4(5Z,8Z,11Z,14Z)/20:0) (PMID 22907079); TG(20:0/20:4(5Z,8Z,11Z,14Z)/22:0) (PMID 22907079); TG(20:0/20:4(5Z,8Z,11Z,14Z)/24:0) (PMID 22907079); TG(20:0/20:4(5Z,8Z,11Z,14Z)/14:1(9Z)) (PMID 22907079); TG(20:0/20:4(5Z,8Z,11Z,14Z)/16:1(9Z)) (PMID 22907079); TG(20:0/20:4(5Z,8Z,11Z,14Z)/18:1(11Z)) (PMID 22907079); TG(20:0/20:4(5Z,8Z,11Z,14Z)/18:1(9Z)) (PMID 22907079); TG(20:0/20:4(5Z,8Z,11Z,14Z)/20:1(11Z)) (PMID 22907079); TG(20:0/20:4(5Z,8Z,11Z,14Z)/20:3(5Z,8Z,11Z)) (PMID 22907079); TG(20:0/20:4(5Z,8Z,11Z,14Z)/22:1(13Z)) (PMID 22907079); TG(20:0/20:4(5Z,8Z,11Z,14Z)/24:1(15Z)) (PMID 22907079); TG(20:0/20:4(5Z,8Z,11Z,14Z)/18:2(9Z,12Z)) (PMID 22907079); TG(20:0/20:4(5Z,8Z,11Z,14Z)/18:3(6Z,9Z,12Z)) (PMID 22907079); TG(20:0/20:4(5Z,8Z,11Z,14Z)/20:2n6) (PMID 22907079); TG(20:0/20:4(5Z,8Z,11Z,14Z)/20:3n6) (PMID 22907079); TG(20:0/20:4(5Z,8Z,11Z,14Z)/22:2(13Z,16Z)) (PMID 22907079); TG(20:0/20:4(5Z,8Z,11Z,14Z)/22:4(7Z,10Z,13Z,16Z)) (PMID 22907079); TG(20:0/20:4(5Z,8Z,11Z,14Z)/22:5(4Z,7Z,10Z,13Z,16Z)) (PMID 22907079); TG(20:0/20:4(5Z,8Z,11Z,14Z)/18:3(9Z,12Z,15Z)) (PMID 22907079); TG(20:0/20:4(5Z,8Z,11Z,14Z)/18:4(6Z,9Z,12Z,15Z)) (PMID 22907079); TG(20:0/20:4(5Z,8Z,11Z,14Z)/20:4(8Z,11Z,14Z,17Z)) (PMID 22907079); TG(20:0/20:4(5Z,8Z,11Z,14Z)/20:5(5Z,8Z,11Z,14Z,17Z)) (PMID 22907079); TG(20:0/20:4(5Z,8Z,11Z,14Z)/22:5(7Z,10Z,13Z,16Z,19Z)) (PMID 22907079); TG(20:0/20:4(5Z,8Z,11Z,14Z)/22:6(4Z,7Z,10Z,13Z,16Z,19Z)) (PMID 22907079); TG(20:0/20:4(5Z,8Z,11Z,14Z)/O-18:0) (PMID 22907079); TG(20:0/22:2(13Z,16Z)/20:0) (PMID 22907079); TG(20:0/22:2(13Z,16Z)/22:0) (PMID 22907079); TG(20:0/22:2(13Z,16Z)/24:0) (PMID 22907079); TG(20:0/22:2(13Z,16Z)/14:1(9Z)) (PMID 22907079); TG(20:0/22:2(13Z,16Z)/16:1(9Z)) (PMID 22907079); TG(20:0/22:2(13Z,16Z)/18:1(11Z)) (PMID 22907079); TG(20:0/22:2(13Z,16Z)/18:1(9Z)) (PMID 22907079); TG(20:0/22:2(13Z,16Z)/20:1(11Z)) (PMID 22907079); TG(20:0/22:2(13Z,16Z)/20:3(5Z,8Z,11Z)) (PMID 22907079); TG(20:0/22:2(13Z,16Z)/22:1(13Z)) (PMID 22907079); TG(20:0/22:2(13Z,16Z)/24:1(15Z)) (PMID 22907079); TG(20:0/22:2(13Z,16Z)/18:2(9Z,12Z)) (PMID 22907079); TG(20:0/22:2(13Z,16Z)/18:3(6Z,9Z,12Z)) (PMID 22907079); TG(20:0/22:2(13Z,16Z)/20:2n6) (PMID 22907079); TG(20:0/22:2(13Z,16Z)/20:3n6) (PMID 22907079); TG(20:0/22:2(13Z,16Z)/20:4(5Z,8Z,11Z,14Z)) (PMID 22907079); TG(20:0/22:2(13Z,16Z)/22:2(13Z,16Z)) (PMID 22907079); TG(20:0/22:2(13Z,16Z)/22:4(7Z,10Z,13Z,16Z)) (PMID 22907079); TG(20:0/22:2(13Z,16Z)/22:5(4Z,7Z,10Z,13Z,16Z)) (PMID 22907079); TG(20:0/22:2(13Z,16Z)/18:3(9Z,12Z,15Z)) (PMID 22907079); TG(20:0/22:2(13Z,16Z)/18:4(6Z,9Z,12Z,15Z)) (PMID 22907079); TG(20:0/22:2(13Z,16Z)/20:4(8Z,11Z,14Z,17Z)) (PMID 22907079); TG(20:0/22:2(13Z,16Z)/20:5(5Z,8Z,11Z,14Z,17Z)) (PMID 22907079); TG(20:0/22:2(13Z,16Z)/22:5(7Z,10Z,13Z,16Z,19Z)) (PMID 22907079); TG(20:0/22:2(13Z,16Z)/22:6(4Z,7Z,10Z,13Z,16Z,19Z)) (PMID 22907079); TG(20:0/22:2(13Z,16Z)/O-18:0) (PMID 22907079); TG(20:0/22:4(7Z,10Z,13Z,16Z)/20:0) (PMID 22907079); TG(20:0/22:4(7Z,10Z,13Z,16Z)/22:0) (PMID 22907079); TG(20:0/22:4(7Z,10Z,13Z,16Z)/24:0) (PMID 22907079); TG(20:0/22:4(7Z,10Z,13Z,16Z)/14:1(9Z)) (PMID 22907079); TG(20:0/22:4(7Z,10Z,13Z,16Z)/16:1(9Z)) (PMID 22907079); TG(20:0/22:4(7Z,10Z,13Z,16Z)/18:1(11Z)) (PMID 22907079); TG(20:0/22:4(7Z,10Z,13Z,16Z)/18:1(9Z)) (PMID 22907079); TG(20:0/22:4(7Z,10Z,13Z,16Z)/20:1(11Z)) (PMID 22907079); TG(20:0/22:4(7Z,10Z,13Z,16Z)/20:3(5Z,8Z,11Z)) (PMID 22907079); TG(20:0/22:4(7Z,10Z,13Z,16Z)/22:1(13Z)) (PMID 22907079); TG(20:0/22:4(7Z,10Z,13Z,16Z)/24:1(15Z)) (PMID 22907079); TG(20:0/22:4(7Z,10Z,13Z,16Z)/18:2(9Z,12Z)) (PMID 22907079); TG(20:0/22:4(7Z,10Z,13Z,16Z)/18:3(6Z,9Z,12Z)) (PMID 22907079); TG(20:0/22:4(7Z,10Z,13Z,16Z)/20:2n6) (PMID 22907079); TG(20:0/22:4(7Z,10Z,13Z,16Z)/20:3n6) (PMID 22907079); TG(20:0/22:4(7Z,10Z,13Z,16Z)/20:4(5Z,8Z,11Z,14Z)) (PMID 22907079); TG(20:0/22:4(7Z,10Z,13Z,16Z)/22:2(13Z,16Z)) (PMID 22907079); TG(20:0/22:4(7Z,10Z,13Z,16Z)/22:4(7Z,10Z,13Z,16Z)) (PMID 22907079); TG(20:0/22:4(7Z,10Z,13Z,16Z)/22:5(4Z,7Z,10Z,13Z,16Z)) (PMID 22907079); TG(20:0/22:4(7Z,10Z,13Z,16Z)/18:3(9Z,12Z,15Z)) (PMID 22907079); TG(20:0/22:4(7Z,10Z,13Z,16Z)/18:4(6Z,9Z,12Z,15Z)) (PMID 22907079); TG(20:0/22:4(7Z,10Z,13Z,16Z)/20:4(8Z,11Z,14Z,17Z)) (PMID 22907079); TG(20:0/22:4(7Z,10Z,13Z,16Z)/20:5(5Z,8Z,11Z,14Z,17Z)) (PMID 22907079); TG(20:0/22:4(7Z,10Z,13Z,16Z)/22:5(7Z,10Z,13Z,16Z,19Z)) (PMID 22907079); TG(20:0/22:4(7Z,10Z,13Z,16Z)/22:6(4Z,7Z,10Z,13Z,16Z,19Z)) (PMID 22907079); TG(20:0/22:4(7Z,10Z,13Z,16Z)/O-18:0) (PMID 22907079); TG(20:0/22:5(4Z,7Z,10Z,13Z,16Z)/20:0) (PMID 22907079); TG(20:0/22:5(4Z,7Z,10Z,13Z,16Z)/22:0) (PMID 22907079); TG(20:0/22:5(4Z,7Z,10Z,13Z,16Z)/24:0) (PMID 22907079); TG(20:0/22:5(4Z,7Z,10Z,13Z,16Z)/14:1(9Z)) (PMID 22907079); TG(20:0/22:5(4Z,7Z,10Z,13Z,16Z)/16:1(9Z)) (PMID 22907079); TG(20:0/22:5(4Z,7Z,10Z,13Z,16Z)/18:1(11Z)) (PMID 22907079); TG(20:0/22:5(4Z,7Z,10Z,13Z,16Z)/18:1(9Z)) (PMID 22907079); TG(20:0/22:5(4Z,7Z,10Z,13Z,16Z)/20:1(11Z)) (PMID 22907079); TG(20:0/22:5(4Z,7Z,10Z,13Z,16Z)/20:3(5Z,8Z,11Z)) (PMID 22907079); TG(20:0/22:5(4Z,7Z,10Z,13Z,16Z)/22:1(13Z)) (PMID 22907079); TG(20:0/22:5(4Z,7Z,10Z,13Z,16Z)/24:1(15Z)) (PMID 22907079); TG(20:0/22:5(4Z,7Z,10Z,13Z,16Z)/18:2(9Z,12Z)) (PMID 22907079); TG(20:0/22:5(4Z,7Z,10Z,13Z,16Z)/18:3(6Z,9Z,12Z)) (PMID 22907079); TG(20:0/22:5(4Z,7Z,10Z,13Z,16Z)/20:2n6) (PMID 22907079); TG(20:0/22:5(4Z,7Z,10Z,13Z,16Z)/20:3n6) (PMID 22907079); TG(20:0/22:5(4Z,7Z,10Z,13Z,16Z)/20:4(5Z,8Z,11Z,14Z)) (PMID 22907079); TG(20:0/22:5(4Z,7Z,10Z,13Z,16Z)/22:2(13Z,16Z)) (PMID 22907079); TG(20:0/22:5(4Z,7Z,10Z,13Z,16Z)/22:4(7Z,10Z,13Z,16Z)) (PMID 22907079); TG(20:0/22:5(4Z,7Z,10Z,13Z,16Z)/22:5(4Z,7Z,10Z,13Z,16Z)) (PMID 22907079); TG(20:0/22:5(4Z,7Z,10Z,13Z,16Z)/18:3(9Z,12Z,15Z)) (PMID 22907079); TG(20:0/22:5(4Z,7Z,10Z,13Z,16Z)/18:4(6Z,9Z,12Z,15Z)) (PMID 22907079); TG(20:0/22:5(4Z,7Z,10Z,13Z,16Z)/20:4(8Z,11Z,14Z,17Z)) (PMID 22907079); TG(20:0/22:5(4Z,7Z,10Z,13Z,16Z)/20:5(5Z,8Z,11Z,14Z,17Z)) (PMID 22907079); TG(20:0/22:5(4Z,7Z,10Z,13Z,16Z)/22:5(7Z,10Z,13Z,16Z,19Z)) (PMID 22907079); TG(20:0/22:5(4Z,7Z,10Z,13Z,16Z)/22:6(4Z,7Z,10Z,13Z,16Z,19Z)) (PMID 22907079); TG(20:0/22:5(4Z,7Z,10Z,13Z,16Z)/O-18:0) (PMID 22907079); TG(20:0/18:3(9Z,12Z,15Z)/20:0) (PMID 22907079); TG(20:0/18:3(9Z,12Z,15Z)/22:0) (PMID 22907079); TG(20:0/18:3(9Z,12Z,15Z)/24:0) (PMID 22907079); TG(20:0/18:3(9Z,12Z,15Z)/14:1(9Z)) (PMID 22907079); TG(20:0/18:3(9Z,12Z,15Z)/16:1(9Z)) (PMID 22907079); TG(20:0/18:3(9Z,12Z,15Z)/18:1(11Z)) (PMID 22907079); TG(20:0/18:3(9Z,12Z,15Z)/18:1(9Z)) (PMID 22907079); TG(20:0/18:3(9Z,12Z,15Z)/20:1(11Z)) (PMID 22907079); TG(20:0/18:3(9Z,12Z,15Z)/20:3(5Z,8Z,11Z)) (PMID 22907079); TG(20:0/18:3(9Z,12Z,15Z)/22:1(13Z)) (PMID 22907079); TG(20:0/18:3(9Z,12Z,15Z)/24:1(15Z)) (PMID 22907079); TG(20:0/18:3(9Z,12Z,15Z)/18:2(9Z,12Z)) (PMID 22907079); TG(20:0/18:3(9Z,12Z,15Z)/18:3(6Z,9Z,12Z)) (PMID 22907079); TG(20:0/18:3(9Z,12Z,15Z)/20:2n6) (PMID 22907079); TG(20:0/18:3(9Z,12Z,15Z)/20:3n6) (PMID 22907079); TG(20:0/18:3(9Z,12Z,15Z)/20:4(5Z,8Z,11Z,14Z)) (PMID 22907079); TG(20:0/18:3(9Z,12Z,15Z)/22:2(13Z,16Z)) (PMID 22907079); TG(20:0/18:3(9Z,12Z,15Z)/22:4(7Z,10Z,13Z,16Z)) (PMID 22907079); TG(20:0/18:3(9Z,12Z,15Z)/22:5(4Z,7Z,10Z,13Z,16Z)) (PMID 22907079); TG(20:0/18:3(9Z,12Z,15Z)/18:3(9Z,12Z,15Z)) (PMID 22907079); TG(20:0/18:3(9Z,12Z,15Z)/18:4(6Z,9Z,12Z,15Z)) (PMID 22907079); TG(20:0/18:3(9Z,12Z,15Z)/20:4(8Z,11Z,14Z,17Z)) (PMID 22907079); TG(20:0/18:3(9Z,12Z,15Z)/20:5(5Z,8Z,11Z,14Z,17Z)) (PMID 22907079); TG(20:0/18:3(9Z,12Z,15Z)/22:5(7Z,10Z,13Z,16Z,19Z)) (PMID 22907079); TG(20:0/18:3(9Z,12Z,15Z)/22:6(4Z,7Z,10Z,13Z,16Z,19Z)) (PMID 22907079); TG(20:0/18:3(9Z,12Z,15Z)/O-18:0) (PMID 22907079); TG(20:0/18:4(6Z,9Z,12Z,15Z)/20:0) (PMID 22907079); TG(20:0/18:4(6Z,9Z,12Z,15Z)/22:0) (PMID 22907079); TG(20:0/18:4(6Z,9Z,12Z,15Z)/24:0) (PMID 22907079); TG(20:0/18:4(6Z,9Z,12Z,15Z)/14:1(9Z)) (PMID 22907079); TG(20:0/18:4(6Z,9Z,12Z,15Z)/16:1(9Z)) (PMID 22907079); TG(20:0/18:4(6Z,9Z,12Z,15Z)/18:1(11Z)) (PMID 22907079); TG(20:0/18:4(6Z,9Z,12Z,15Z)/18:1(9Z)) (PMID 22907079); TG(20:0/18:4(6Z,9Z,12Z,15Z)/20:1(11Z)) (PMID 22907079); TG(20:0/18:4(6Z,9Z,12Z,15Z)/20:3(5Z,8Z,11Z)) (PMID 22907079)